One subsystem of SRR9221950.asm1 (Gibbons-Lab/2021_microbiome_course_data), a genome-scale metabolic model of an organism or community that the file does not name: 104 reactions and 88 genes.
The model file names no subsystems; reactions are grouped by the subsystem or pathway that their identifiers have in BiGG, VMH, KEGG or MetaCyc, so a group may be only a fragment of its pathway.

reaction | equation | compartment | EC | gene rule | PMID
P-aminobenzoyl-glutamate hydrolase | 4-aminobenzoyl-glutamate + H2O ⇌ 4-Aminobenzoate + L-Glutamate | cytosol | - | k79_103_32 and k79_143_103 | -
Dihydropteroate synthase | 4-Aminobenzoate + 6-hydroxymethyl-dihydropterin pyrophosphate → Dihydropteroate + Diphosphate | cytosol | 2.5.1.15 | k79_54_55 | -
Dihydrofolate synthase | ATP + Dihydropteroate + L-Glutamate → ADP + 7,8-Dihydrofolate + H+ + Phosphate | cytosol | 6.3.2.12, 6.3.2.17 | k79_128_54 | -
Dihydrofolate reductase | 7,8-Dihydrofolate + H+ + NADPH ⇌ NADP+ + 5,6,7,8-Tetrahydrofolate | cytosol | 1.5.1.3 | k79_117_107 or k79_117_108 or k79_143_123 or k79_54_55 or k79_54_98 | -
Glutamyl-tRNA synthetase | ATP + L-Glutamate + TRNA (Glu) → AMP + L-Glutamyl-tRNA(Glu) + Diphosphate | cytosol | 6.1.1.17, 6.1.1.24 | k79_116_166 or k79_44_99 | -
Glutamyl-tRNA reductase | L-Glutamyl-tRNA(Glu) + H+ + NADPH → L-Glutamate 1-semialdehyde + NADP+ + TRNA (Glu) | cytosol | 1.2.1.70 | k79_56_1 | -
Glutamate-1-semialdehyde aminotransferase | L-Glutamate 1-semialdehyde ⇌ 5-Amino-4-oxopentanoate | cytosol | 5.4.3.8 | k79_56_2 | -
Porphobilinogen synthase | 2 5-Amino-4-oxopentanoate → 2 H2O + H+ + Porphobilinogen | cytosol | 4.2.1.24 | k79_56_6 | -
Hydroxymethylbilane synthase | H2O + 4 Porphobilinogen → Hydroxymethylbilane + 4 Ammonium | cytosol | 2.5.1.61, 4.3.1.8 | k79_56_4 | -
Uroporphyrinogen-III synthase | Hydroxymethylbilane → H2O + Uroporphyrinogen III | cytosol | 4.2.1.75 | k79_56_5 | -
Uroporphyrinogen methyltransferase | 2 S-Adenosyl-L-methionine + Uroporphyrinogen III → 2 S-Adenosyl-L-homocysteine + Dihydrosirohydrochlorin + H+ | cytosol | 2.1.1.107 | k79_56_5 or (k79_56_5 and k79_56_7) | -
Sirohydrochlorin dehydrogenase (NAD) | Dihydrosirohydrochlorin + NAD+ → H+ + NADH + Sirohydrochlorin | cytosol | 1.3.1.76 | k79_56_5 or k79_56_7 or (k79_56_5 and k79_56_7) | -
Sirohydrochlorin ferrochelatase | Fe2+ + Sirohydrochlorin → 3 H+ + Siroheme | cytosol | 4.99.1.4 | k79_56_5 or k79_56_7 or (k79_56_5 and k79_56_7) | -
Uroporphyrinogen decarboxylase (uroporphyrinogen III) | 4 H+ + Uroporphyrinogen III → 4 CO2 + Coproporphyrinogen III | cytosol | 4.1.1.37 | - | -
Coproporphyrinogen oxidase (O2 required) | Coproporphyrinogen III + 2 H+ + O2 → 2 CO2 + 2 H2O + Protoporphyrinogen IX | cytosol | 1.3.3.3 | k79_103_57 or k79_29_19 | -
Oxygen Independent coproporphyrinogen-III oxidase | 2 S-Adenosyl-L-methionine + Coproporphyrinogen III → 2 CO2 + 2 5'-Deoxyadenosine + 2 L-Methionine + Protoporphyrinogen IX | cytosol | 1.3.98.3, 1.3.99.22 | k79_103_57 or k79_29_19 | -
5'-deoxyadenosine nuclosidase | 5'-Deoxyadenosine + H2O → 5'-deoxyribose + Adenine | cytosol | - | k79_29_50 | -
Pyridoxal 5-phosphate synthase | Glyceraldehyde 3-phosphate + L-Glutamine + D-Ribulose 5-phosphate ⇌ L-Glutamate + 3 H2O + H+ + Phosphate + Pyridoxal 5'-phosphate | cytosol | 4.3.3.6 | k79_116_123 or (k79_116_122 and k79_116_123) | -
D-alanine transaminase | D-Alanine + Pyridoxal 5'-phosphate → Pyridoxamine 5'-phosphate + Pyruvate | cytosol | - | k79_51_27 | -
Hypothetical enyme | H2O + Pyridoxamine 5'-phosphate → Phosphate + Pyridoxamine | cytosol | 3.1.3.74 | - | -
1-deoxy-D-xylulose 5-phosphate synthase | Glyceraldehyde 3-phosphate + H+ + Pyruvate → CO2 + 1-deoxy-D-xylulose 5-phosphate | cytosol | 2.2.1.7 | k79_16_48 or k79_54_71 | -
1-deoxy-D-xylulose reductoisomerase | 1-deoxy-D-xylulose 5-phosphate + H+ + NADPH → 2-C-methyl-D-erythritol 4-phosphate + NADP+ | cytosol | 1.1.1.267 | k79_108_12 | -
2-C-methyl-D-erythritol 4-phosphate cytidylyltransferase | 2-C-methyl-D-erythritol 4-phosphate + CTP + H+ → 4-(cytidine 5'-diphospho)-2-C-methyl-D-erythritol + Diphosphate | cytosol | 2.7.7.60 | k79_44_101 or k79_44_106 | -
4-(cytidine 5'-diphospho)-2-C-methyl-D-erythritol kinase | 4-(cytidine 5'-diphospho)-2-C-methyl-D-erythritol + ATP → 2-phospho-4-(cytidine 5'-diphospho)-2-C-methyl-D-erythritol + ADP + H+ | cytosol | 2.7.1.148 | k79_46_67 | -
2-C-methyl-D-erythritol 2,4-cyclodiphosphate synthase | 2-phospho-4-(cytidine 5'-diphospho)-2-C-methyl-D-erythritol → 2-C-methyl-D-erythritol 2,4-cyclodiphosphate + CMP | cytosol | 4.6.1.12 | k79_44_101 | -
2C-methyl-D-erythritol 2,4 cyclodiphosphate dehydratase | 2-C-methyl-D-erythritol 2,4-cyclodiphosphate + NADH → 1-hydroxy-2-methyl-2-(E)-butenyl 4-diphosphate + H2O + NAD+ | cytosol | - | k79_144_167 | -
1-hydroxy-2-methyl-2-(E)-butenyl 4-diphosphate reductase (dmpp) | 1-hydroxy-2-methyl-2-(E)-butenyl 4-diphosphate + H+ + NADH → Dimethylallyl diphosphate + H2O + NAD+ | cytosol | 1.17.1.2 | k79_117_83 or k79_144_173 | -
Dimethylallyltranstransferase | Dimethylallyl diphosphate + Isopentenyl diphosphate → Geranyl diphosphate + Diphosphate | cytosol | 2.5.1.1 | k79_128_18 or k79_16_47 | -
Geranyltranstransferase | Geranyl diphosphate + Isopentenyl diphosphate → Farnesyl diphosphate + Diphosphate | cytosol | 2.5.1.10 | k79_108_14 or k79_128_18 or k79_16_47 | -
Octaprenyl pyrophosphate synthase | Farnesyl diphosphate + 5 Isopentenyl diphosphate → All-trans-Octaprenyl diphosphate + 5 Diphosphate | cytosol | 2.5.1.90 | k79_128_18 | -
1,4-dihydroxy-2-naphthoate octaprenyltransferase | 1,4-Dihydroxy-2-naphthoate + All-trans-Octaprenyl diphosphate → 2-Demethylmenaquinone 8 + CO2 + H+ + Diphosphate | cytosol | - | - | -
1,4-dihydroxy-2-naphthoate octaprenyltransferase | 1,4-Dihydroxy-2-naphthoate + H+ + All-trans-Octaprenyl diphosphate → 2-Demethylmenaquinol 8 + CO2 + Diphosphate | cytosol | 2.5.1.74 | k79_54_115 and k79_54_116 | -
S-adenosylmethione:2-demthylmenaquinole methyltransferase (menaquinone 8) | 2-Demethylmenaquinol 8 + S-Adenosyl-L-methionine → S-Adenosyl-L-homocysteine + H+ + Menaquinol 8 | cytosol | 2.1.1.163 | - | -
Hydroxybenzoate octaprenyltransferase | 4-Hydroxybenzoate + All-trans-Octaprenyl diphosphate → 3-Octaprenyl-4-hydroxybenzoate + Diphosphate | cytosol | 2.5.1.39 | - | -
Octaprenyl-hydroxybenzoate decarboxylase | 3-Octaprenyl-4-hydroxybenzoate + H+ → 2-Octaprenylphenol + CO2 | cytosol | 4.1.1.98 | k79_54_114 or k79_54_116 or (k79_54_114 and k79_54_116) | -
2-Octaprenylphenol hydroxylase (NADPH) | 2-Octaprenylphenol + H+ + NADPH + O2 → 2-Octaprenyl-6-hydroxyphenol + H2O + NADP+ | cytosol | - | - | -
Undecaprenyl diphosphate synthase | Farnesyl diphosphate + 8 Isopentenyl diphosphate + H+ → 8 Diphosphate + Undecaprenyl diphosphate | cytosol | 2.5.1.31 | k79_108_14 or (k79_108_14 and k79_128_18) | -
1-hydroxy-2-methyl-2-(E)-butenyl 4-diphosphate reductase (ipdp) | 1-hydroxy-2-methyl-2-(E)-butenyl 4-diphosphate + H+ + NADH → H2O + Isopentenyl diphosphate + NAD+ | cytosol | 1.17.1.2 | k79_117_83 or k79_144_173 | -
Thiazole phosphate synthesis | ATP + L-Cysteine + 1-deoxy-D-xylulose 5-phosphate + L-Tyrosine → 4-Hydroxy-benzyl alcohol + 4-Methyl-5-(2-phosphoethyl)-thiazole + L-Alanine + AMP + CO2 + H2O + H+ + Diphosphate | cytosol | - | k79_136_79 or k79_136_80 or k79_7_27 | -
Thiamine-phosphate diphosphorylase | 2-Methyl-4-amino-5-hydroxymethylpyrimidine diphosphate + 4-Methyl-5-(2-phosphoethyl)-thiazole + H+ → Diphosphate + Thiamin monophosphate | cytosol | 2.5.1.3 | k79_131_6 or k79_131_7 | -
Thiamine-phosphate kinase | ATP + Thiamin monophosphate → ADP + Thiamine diphosphate | cytosol | 2.7.4.16 | - | -
Thiamin pyrophosphatase | H2O + Thiamine diphosphate → H+ + Phosphate + Thiamin monophosphate | cytosol | 3.6.1.-, 3.6.1.15 | k79_136_58 | -
Alanine transaminase | L-Alanine + Pyridoxal 5'-phosphate → Pyridoxamine 5'-phosphate + Pyruvate | cytosol | - | k79_51_27 | -
Pyridoxal 5-phosphate phosphatase | H2O + Pyridoxal 5'-phosphate → Phosphate + Pyridoxal | cytosol | 3.1.3.74 | k79_46_50 or k79_88_40 | -
4-aminobenzoate synthase | 4-amino-4-deoxychorismate → 4-Aminobenzoate + H+ + Pyruvate | cytosol | 4.1.3.38 | k79_29_44 | -
Adenosyl cobinamide kinase | Adenosyl cobinamide + ATP → Adenosyl cobinamide phosphate + ADP + H+ | cytosol | 2.7.1.156 | k79_116_20 | -
5-amino-6-(5-phosphoribosylamino)uracil reductase | 5-Amino-6-(5'-phosphoribosylamino)uracil + H+ + NADPH → 5-Amino-6-(5'-phosphoribitylamino)uracil + NADP+ | cytosol | 1.1.1.193 | k79_115_4 | -
Pyrimidine phosphatase | 5-Amino-6-(5'-phosphoribitylamino)uracil + H2O → 4-(1-D-Ribitylamino)-5-aminouracil + Phosphate | cytosol | 3.1.3.-, 3.1.3.104 | k79_79_18 | -
3,4-Dihydroxy-2-butanone-4-phosphate synthase | D-Ribulose 5-phosphate → 3,4-dihydroxy-2-butanone 4-phosphate + Formate | cytosol | 4.1.99.12 | - | -
Dihydromonapterin reductase | Dihydromonapterin + H+ + NADPH → NADP+ + Tetrahydromonapterin | cytosol | - | k79_54_98 | -
Erythrose 4-phosphate dehydrogenase | D-Erythrose 4-phosphate + H2O + NAD+ ⇌ 4-Phospho-D-erythronate + 2 H+ + NADH | cytosol | 1.2.1.72 | k79_44_24 | -
Erythronate 4-phosphate (4per) dehydrogenase | 4-Phospho-D-erythronate + NAD+ ⇌ H+ + NADH + 2-Oxo-3-hydroxy-4-phosphobutanoate | cytosol | 1.1.1.290 | k79_135_3 | -
Ferrochelatase | Fe2+ + Protoporphyrin → 2 H+ + Protoheme | cytosol | 4.99.1.1 | - | -
GDP diphosphokinase | ATP + GDP → AMP + H+ + Guanosine 3',5'-bis(diphosphate) | cytosol | 2.7.6.5 | k79_117_145 or k79_79_3 | -
Guanosine-3',5'-bis(diphosphate) 3'-diphosphatase | H2O + Guanosine 3',5'-bis(diphosphate) → GDP + Diphosphate | cytosol | 3.1.7.2 | k79_117_145 or k79_79_3 | -
Glutathione oxidoreductase | Oxidized glutathione + H+ + NADPH ⇌ 2 Reduced glutathione + NADP+ | cytosol | 1.8.1.7 | k79_126_1 or k79_143_69 | -
Glutathione hydralase (periplasmic) | Reduced glutathione + H2O → Cys Gly + L-Glutamate | periplasm | 3.4.19.13 | - | -
GTP cyclohydrolase I | GTP + H2O → 2-Amino-4-hydroxy-6-(erythro-1,2,3-trihydroxypropyl)dihydropteridine triphosphate + Formate + H+ | cytosol | 3.5.4.16 | k79_12_15 or k79_16_17 | -
Dihydroneopterin triphosphate pyrophosphatase | 2-Amino-4-hydroxy-6-(erythro-1,2,3-trihydroxypropyl)dihydropteridine triphosphate + H2O → Dihydroneopterin monophosphate + H+ + Diphosphate | cytosol | 3.6.1.67 | k79_116_91 or k79_128_13 or k79_22_9 or k79_82_2 | -
Dihydroneopterin monophosphate dephosphorylase | Dihydroneopterin monophosphate + H2O → Dihydroneopterin + Phosphate | cytosol | 3.6.1.- | k79_108_55 or k79_116_91 or k79_22_9 or k79_82_2 | -
Dihydroneopterin aldolase reversible | Dihydroneopterin ⇌ 6-hydroxymethyl dihydropterin + Glycolaldehyde | cytosol | 4.1.2.25 | - | -
6-hydroxymethyl-dihydropterin pyrophosphokinase | 6-hydroxymethyl dihydropterin + ATP → 6-hydroxymethyl-dihydropterin pyrophosphate + AMP + H+ | cytosol | 2.7.6.3 | k79_54_55 or k79_54_57 | -
GTP diphosphokinase | ATP + GTP → AMP + Guanosine 3'-diphosphate 5'-triphosphate + H+ | cytosol | 2.7.6.5 | k79_117_145 or k79_79_3 | -
Guanosine 3'-diphosphate 5'-triphosphate 3'-diphosphatase | Guanosine 3'-diphosphate 5'-triphosphate + H2O → GTP + Diphosphate | cytosol | 3.1.7.2 | k79_117_145 | -
Guanosine-5'-triphosphate,3'-diphosphate diphosphatase | Guanosine 3'-diphosphate 5'-triphosphate + H2O → H+ + Phosphate + Guanosine 3',5'-bis(diphosphate) | cytosol | 3.6.1.11, 3.6.1.40 | k79_88_55 | -
Hydroxyethylthiazole kinase | 4-Methyl-5-(2-hydroxyethyl)-thiazole + ATP → 4-Methyl-5-(2-phosphoethyl)-thiazole + ADP + H+ | cytosol | 2.7.1.50 | k79_131_7 or k79_131_8 | -
Hydroxymethylpyrimidine kinase (ATP) | 4-Amino-5-hydroxymethyl-2-methylpyrimidine + ATP → 4-Amino-2-methyl-5-phosphomethylpyrimidine + ADP + H+ | cytosol | 2.7.1.49 | k79_131_6 | -
Phosphomethylpyrimidine kinase | 4-Amino-2-methyl-5-phosphomethylpyrimidine + ATP → 2-Methyl-4-amino-5-hydroxymethylpyrimidine diphosphate + ADP | cytosol | 2.7.4.7 | k79_131_6 or k79_7_10 | -
2-Methyl-4-amino-5-hydroxymethylpyrimidine diphosphatase | 2-Methyl-4-amino-5-hydroxymethylpyrimidine diphosphate + H2O → 4-Amino-2-methyl-5-phosphomethylpyrimidine + H+ + Phosphate | cytosol | - | k79_88_40 | -
Isochorismate synthase | Chorismate ⇌ Isochorismate | cytosol | 5.4.4.2 | - | -
Isochorismatase | H2O + Isochorismate → 2,3-Dihydro-2,3-dihydroxybenzoate + Pyruvate | cytosol | 3.3.2.1 | k79_29_10 | -
2,3-dihydro-2,3-dihydroxybenzoate dehydrogenase | 2,3-Dihydro-2,3-dihydroxybenzoate + NAD+ ⇌ 2,3-Dihydroxybenzoate + H+ + NADH | cytosol | 1.3.1.28 | k79_134_13 or k79_143_123 | -
L threonine kinase | ATP + L-Threonine → ADP + H+ + L-Threonine O-3-phosphate | cytosol | 2.7.1.177 | k79_116_24 or k79_117_51 | -
L threonine phosphate decarboxylase | H+ + L-Threonine O-3-phosphate → D-1-Aminopropan-2-ol O-phosphate + CO2 | cytosol | 4.1.1.81 | k79_116_15 | -
NAD diphosphatase | H2O + NAD+ → AMP + 2 H+ + NMN | cytosol | 3.6.1.22, 3.6.1.9 | k79_116_164 or k79_128_13 or k79_54_36 | -
Nicotinamide-nucleotide adenylyltransferase | ATP + H+ + NMN → NAD+ + Diphosphate | cytosol | 2.7.7.1, 2.7.7.18 | k79_29_51 | -
Nicotinamide-nucleotide amidase | H2O + NMN → Ammonium + Nicotinate D-ribonucleotide | cytosol | 3.5.1.42 | k79_44_23 | -
NAD kinase | ATP + NAD+ → ADP + H+ + NADP+ | cytosol | 2.7.1.23 | k79_79_2 | -
NAD nucleosidase | H2O + NAD+ → ADPribose + H+ + Nicotinamide | cytosol | 3.2.2.5, 3.2.2.6, 3.5.1.- | - | -
Nicotinamidase | H2O + Nicotinamide → Nicotinate + Ammonium | cytosol | 3.5.1.19 | - | -
Nicotinic acid mononucleotide pyrophosphorylase | ATP + H2O + Nicotinate + 5-Phospho-alpha-D-ribose 1-diphosphate → ADP + Nicotinate D-ribonucleotide + Phosphate + Diphosphate | cytosol | 6.3.4.21 | k79_29_9 | -
NAD synthase (nh3) | ATP + Deamino-NAD+ + Ammonium → AMP + H+ + NAD+ + Diphosphate | cytosol | 6.3.1.5, 6.3.5.1 | k79_29_52 | -
Naphthoate synthase | O-Succinylbenzoyl-CoA → CoA + 1,4-Dihydroxy-2-naphthoate | cytosol | 4.1.3.36 | - | -
PDBL_3 | Dihydroxyacetone phosphate + L-Glutamine + D-Ribulose 5-phosphate → L-Glutamate + 3 H2O + H+ + Phosphate + Pyridoxal 5'-phosphate | cytosol | - | k79_116_122 and k79_116_123 | -
PDBL_4 | Dihydroxyacetone phosphate + L-Glutamine + Alpha-D-Ribose 5-phosphate → L-Glutamate + 3 H2O + H+ + Phosphate + Pyridoxal 5'-phosphate | cytosol | - | k79_116_122 and k79_116_123 | -
Riboflavin synthase | 2 6,7-Dimethyl-8-(1-D-ribityl)lumazine → 4-(1-D-Ribitylamino)-5-aminouracil + Riboflavin C17H20N4O6 | cytosol | 2.5.1.9 | - | -
Flavin reductase | H+ + NADPH + Riboflavin C17H20N4O6 → NADP+ + Reduced riboflavin | cytosol | 1.5.1.30, 1.5.1.41 | k79_143_28 | -
Riboflavin kinase | ATP + Riboflavin C17H20N4O6 → ADP + FMN C17H19N4O9P + H+ | cytosol | 2.7.1.26 | k79_29_21 | -
FMN adenylyltransferase | ATP + FMN C17H19N4O9P + H+ → FAD + Diphosphate | cytosol | 2.7.7.2 | k79_29_21 | -
FMN reductase | FMN C17H19N4O9P + H+ + NADH → Reduced FMN + NAD+ | cytosol | 1.5.1.-, 1.5.1.36, 1.5.1.39, 1.5.1.41, 1.5.1.42 | k79_103_21 | -
FMN reductase | FMN C17H19N4O9P + H+ + NADPH → Reduced FMN + NADP+ | cytosol | 1.5.1.-, 1.5.1.38, 1.5.1.39 | k79_103_21 or k79_143_28 or k79_71_7 | -
Ribosylnicotinamide kinase | ATP + N Ribosylnicotinamide → ADP + H+ + NMN | cytosol | 2.7.1.22 | - | -
3-methyl-2-oxobutanoate hydroxymethyltransferase | 3-Methyl-2-oxobutanoate + H2O + 5,10-Methylenetetrahydrofolate → 2-Dehydropantoate + 5,6,7,8-Tetrahydrofolate | cytosol | 2.1.2.11 | - | -
2-dehydropantoate 2-reductase | 2-Dehydropantoate + H+ + NADPH → NADP+ + (R)-Pantoate | cytosol | 1.1.1.169 | - | -
Pantothenate synthase | Beta-Alanine + ATP + (R)-Pantoate → AMP + H+ + (R)-Pantothenate + Diphosphate | cytosol | 6.3.2.1 | k79_117_84 | -
Pantothenate kinase | ATP + (R)-Pantothenate → D-4'-Phosphopantothenate + ADP + H+ | cytosol | 2.7.1.33 | k79_29_48 or k79_39_11 | -
Phosphopantothenate-cysteine ligase | D-4'-Phosphopantothenate + CTP + L-Cysteine → N-((R)-4-Phosphopantothenoyl)-L-cysteine + CMP + H+ + Diphosphate | cytosol | 6.3.2.5 | k79_39_10 | -
Phosphopantothenoylcysteine decarboxylase | N-((R)-4-Phosphopantothenoyl)-L-cysteine + H+ → CO2 + Pantetheine 4'-phosphate | cytosol | 4.1.1.36 | k79_39_10 | -
Pantetheine-phosphate adenylyltransferase | ATP + H+ + Pantetheine 4'-phosphate → Dephospho-CoA + Diphosphate | cytosol | 2.7.7.3 | k79_108_50 | -
Dephospho-CoA kinase | ATP + Dephospho-CoA → ADP + CoA + H+ | cytosol | 2.7.1.24 | k79_128_40 | -
Quinolinate synthase | Dihydroxyacetone phosphate + Iminoaspartate → 2 H2O + Phosphate + Quinolinate | cytosol | 2.5.1.72 | - | -
Nicotinate-nucleotide diphosphorylase (carboxylating) | 2 H+ + 5-Phospho-alpha-D-ribose 1-diphosphate + Quinolinate → CO2 + Nicotinate D-ribonucleotide + Diphosphate | cytosol | 2.4.2.19 | - | -
Pyridoxine 5-phosphate phosphatase | H2O + Pyridoxine 5'-phosphate → Phosphate + Pyridoxine | cytosol | 3.1.3.74 | k79_46_50 | -
Pyridoxine kinase | ATP + Pyridoxine → ADP + H+ + Pyridoxine 5'-phosphate | cytosol | 2.7.1.35 | - | -

Subsystem: Cofactor and Prosthetic Group Biosynthesis